Histidine metabolism in [Clostridium] sp. CAG:413 (metagenomic species pangenome msp_0343)
Subsystem of Gut microbiome atlas model msp_0343, a genome-scale metabolic model of [Clostridium] sp. CAG:413 (metagenomic species pangenome msp_0343). It holds 6 reactions.
The model file names no subsystems; reactions are grouped by the subsystem or pathway that their identifiers have in BiGG, VMH, KEGG or MetaCyc, so a group may be only a fragment of its pathway.

- ATP + beta-Alanine + L-Histidine -> PPi + AMP + Carnosine in the cytosol. L-Histidine:beta-alanine ligase (AMP-forming) (EC 6.3.2.11), no gene assigned.
- H2O + 4-Imidazolone-5-propanoate -> N-Formimino-L-glutamate in the cytosol. 4-imidazolone-5-propanoate amidohydrolase (EC 3.5.2.7), no gene assigned.
- H2O + L-histidinol-phosphate -> Phosphate + H+ + L-Histidinol in the cytosol. L-Histidinol-phosphate phosphohydrolase (EC 3.1.3.15), no gene assigned.
- ATP + beta-Alanine + 1-Methylhistidine -> PPi + AMP + Anserine in the cytosol. N(pai)-Methyl-L-histidine:beta-alanine ligase (AMP-forming) (EC 3.4.13.20, 6.3.2.11), no gene assigned.
- H2O + Phosphoribosyl-ATP -> PPi + Phosphoribosyl-AMP in the cytosol. Phosphoribosyl-ATP pyrophosphohydrolase (EC 3.6.1.31), no gene assigned.
- L-Glutamine + phosphoribulosylformimino-AICAR-phosphate -> L-Glutamate + H+ + D-erythro-imidazol-glycerol-phosphate + AICAR in the cytosol. Imidazole-glycerol-3-phosphate synthase (EC 2.4.2.-, 4.1.3.-, 4.3.2.10), no gene assigned.